One subsystem of AGORA2 Escherichia coli O111 H11 str CVM9534, a genome-scale metabolic model of Escherichia coli O111 H11 str CVM9534, version 2.01: 10 reactions and 15 genes.

1. Alanine Racemase, EC 5.1.1.1
   L-alanine <=> D-alanine  (cytosol)
   Genes: 1165946.3.1151.peg or 1165946.3.3076.peg

2. D-alanine--D-alanine ligase (EC 6.3.2.4)
   2 D-alanine + ATP => ADP + D-Alanyl-D-alanine + H+ + phosphate  (cytosol)

3. D-Amino acid dehydrogenase, EC 1.4.99.1
   D-alanine + FAD + H2O => FADH2 + Ammonium + Pyruvate  (cytosol)
   Genes: BE43_RS16295

4. Argininosuccinate Lyase, EC 4.3.2.1
   N(omega)-(L-Arginino)succinate <=> L-arginine + Fumarate  (cytosol)
   Genes: 1165946.3.3117_25.peg or 1165946.3.4963_26.peg

5. Argininosuccinate Synthase, EC 6.3.4.5
   L-aspartate + ATP + L-citrulline => AMP + N(omega)-(L-Arginino)succinate + H+ + Diphosphate  (cytosol)
   Genes: 1165946.3.3939_23.peg

6. Asparagine Synthase (Glutamine-Hydrolysing), EC 6.3.5.4
   L-aspartate + ATP + L-glutamine + H2O => AMP + L-asparagine + L-glutamate + H+ + Diphosphate  (cytosol)
   Genes: 1165946.3.879_11.peg

7. L-Asparagine Amidohydrolase / Cyanoamino Acid Metabolism / Nitrogen Metabolism Ec:3.5.1.1 Ec:3.5.1.38
   L-asparagine + H2O => L-aspartate + Ammonium  (cytosol)
   Genes: 1165946.3.2168_16.peg or 1165946.3.5150_15.peg

8. asparagine synthetase, EC 6.3.1.1
   L-aspartate + ATP + Ammonium => AMP + L-asparagine + H+ + Diphosphate  (cytosol)
   Genes: 1165946.3.1239.peg

9. L-aspartase, EC 4.3.1.1
   L-aspartate => Fumarate + Ammonium  (cytosol)
   Genes: BE43_RS03780

10. Aspartate Transaminase, EC 2.6.1.1
   2-Oxoglutarate + L-aspartate <=> L-glutamate + Oxaloacetate  (cytosol)
   Genes: 1165946.3.143.peg or 1165946.3.4097.peg or 1165946.3.4789.peg or 1165946.3.4790.peg

Genes: 1165946.3.1151.peg, 1165946.3.3076.peg, 1165946.3.3117_25.peg, 1165946.3.4963_26.peg, 1165946.3.3939_23.peg, 1165946.3.879_11.peg, 1165946.3.1239.peg, BE43_RS03780, 1165946.3.143.peg, 1165946.3.4097.peg, 1165946.3.4789.peg, 1165946.3.4790.peg, BE43_RS16295, 1165946.3.2168_16.peg, 1165946.3.5150_15.peg

Subsystem: Alanine and aspartate metabolism